Path2Models BMID000000142207: Tetracycline biosynthesis
Organism: Anabaena sp. 90
1 reaction and 4 genes.
The model assigns no subsystems; reactions are grouped by the KEGG pathway of their KEGG reaction, so a group may be only a fragment of its pathway. Arrows are two-way because the pipeline did not curate directions.

reaction | equation | compartment | EC | gene rule | PMID
MNXR358_i: Acetyl-CoA:carbon-dioxide ligase (ADP-forming) | H(+) + malonyl-CoA(5-) + ADP + phosphate ⇌ acetyl-CoA(4-) + ATP + bicarbonate | intracellular | 6.4.1.2 | ANA_C11208 or ANA_C11591 or ANA_C13622 or ANA_C20643 | -